One subsystem of Path2Models BMID000000141227, a genome-scale metabolic model of Coxiella burnetii (strain CbuG_Q212): 16 reactions and 24 genes.
The model assigns no subsystems; reactions are grouped by the KEGG pathway of their KEGG reaction, so a group may be only a fragment of its pathway. Arrows are two-way because the pipeline did not curate directions.

- H2O + cis-aconitate(3-) <-> isocitrate(3-) in the intracellular. isocitrate hydro-lyase (cis-aconitate-forming) (EC 4.2.1.3), encoded by CbuG_0101.
- H2O + cis-aconitate(3-) <-> citrate in the intracellular. citrate hydro-lyase (cis-aconitate-forming) (EC 4.2.1.3, 4.2.1.4), encoded by CbuG_0101 or MetaCyc_GC8S_101_MONOMER.
- H2O + acetyl-CoA(4-) + oxaloacetate <-> H(+) + CoA + citrate in the intracellular. acetyl-CoA:oxaloacetate C-acetyltransferase (thioester-hydrolysing) (EC 2.3.3.1, 2.3.3.3, 4.1.3.7), encoded by CbuG_0605 or CbuG_1635 or MetaCyc_GC8S_605_MONOMER.
- CoA + acetoacetyl-CoA(4-) <-> 2 acetyl-CoA(4-) in the intracellular. Acetyl-CoA:acetyl-CoA C-acetyltransferase (EC 2.3.1.16, 2.3.1.9), encoded by CbuG_1031 or CbuG_1424.
- H2O + acetyl-CoA(4-) + glyoxylate <-> H(+) + CoA + (S)-malate in the intracellular. acetyl-CoA:glyoxylate C-acetyltransferase (thioester-hydrolysing, carboxymethyl-forming) (EC 2.3.3.9, 4.1.3.2), no gene assigned.
- H(+) + NADH(2-) + oxaloacetate <-> NAD(+) + (S)-malate in the intracellular. (S)-malate:NAD+ oxidoreductase (EC 1.1.1.299, 1.1.1.37, 1.1.1.38), encoded by CbuG_0769 or MetaCyc_GC8S_767_MONOMER.
- glycine + (6S)-5,6,7,8-tetrahydrofolate + NAD(+) <-> NADH(2-) + CO(2) + NH4(+) + (6R)-5,10-methylenetetrahydrofolate in the intracellular. glycine synthase (EC 1.4.4.2, 1.8.1.4, 2.1.2.10), encoded by CbuG_0097 or CbuG_0098 or MetaCyc_GC8S_1546_MONOMER.
- (6R)-5,10-methylenetetrahydrofolate + H2O + glycine <-> L-serine + (6S)-5,6,7,8-tetrahydrofolate in the intracellular. 5,10-Methylenetetrahydrofolate:glycine hydroxymethyltransferase (EC 2.1.2.1), encoded by CbuG_0597 or CbuG_0098 or MetaCyc_GC8S_597_MONOMER.
- L-serine + glyoxylate <-> glycine + 3-hydroxypyruvate in the intracellular. L-Serine:glyoxylate aminotransferase (EC 2.6.1.45), encoded by CbuG_0597.
- H2O + 10-formyltetrahydrofolate(2-) <-> H(+) + formate + (6S)-5,6,7,8-tetrahydrofolate in the intracellular. 10-Formyltetrahydrofolate amidohydrolase (EC 3.5.1.10), no gene assigned.
- H(+) + L-glutamine zwitterion + ADP + phosphate <-> NH4(+) + ATP + L-glutamate in the intracellular. L-Glutamate:ammonia ligase (ADP-forming) (EC 6.3.1.2), encoded by CbuG_1510 or MetaCyc_GC8S_1507_MONOMER.
- 2 H(+) + 2 reduced ferredoxin + 2-oxoglutarate + L-glutamine zwitterion <-> 2 oxidized ferredoxin + 2 L-glutamate in the intracellular. L-glutamate:ferredoxin oxidoreductase (transaminating) (EC 1.4.7.1), encoded by MetaCyc_GC8S_804_MONOMER.
- pyruvate + glyoxylate <-> 4-hydroxy-2-oxoglutarate(2-) in the intracellular. 4-hydroxy-2-oxoglutarate glyoxylate-lyase (pyruvate-forming) (EC 4.1.1.3, 4.1.2.14, 4.1.3.16), encoded by CbuG_0732 or MetaCyc_GC8S_730_MONOMER.
- H2O + 2-phosphonatoglycolate(3-) <-> glycolate + phosphate in the intracellular. 2-Phosphoglycolate phosphohydrolase (EC 3.1.3.18), encoded by CbuG_0858 or CbuG_1658 or MetaCyc_GC8S_1654_MONOMER.
- 2 H2O + dioxygen <-> 2 hydrogen peroxide in the intracellular. hydrogen-peroxide:hydrogen-peroxide oxidoreductase (EC 1.11.1.21, 1.11.1.6), encoded by MetaCyc_GC8S_1722_MONOMER.
- H2O + crotonoyl-CoA(4-) <-> (R)-3-hydroxybutanoyl-CoA(4-) in the intracellular. (3R)-3-Hydroxybutanoyl-CoA hydro-lyase (EC 1.1.1.36, 4.2.1.55), encoded by MetaCyc_GC8S_1027_MONOMER.

Genes: CbuG_0101, MetaCyc_GC8S_101_MONOMER, CbuG_0605, CbuG_1635, MetaCyc_GC8S_605_MONOMER, CbuG_0769, MetaCyc_GC8S_767_MONOMER, CbuG_1031, CbuG_1424, CbuG_1510, MetaCyc_GC8S_1507_MONOMER, CbuG_0597, CbuG_0098, MetaCyc_GC8S_597_MONOMER, CbuG_0732, MetaCyc_GC8S_730_MONOMER, CbuG_0858, CbuG_1658, MetaCyc_GC8S_1654_MONOMER, CbuG_0097, MetaCyc_GC8S_1546_MONOMER, MetaCyc_GC8S_1722_MONOMER, MetaCyc_GC8S_1027_MONOMER, MetaCyc_GC8S_804_MONOMER

Subsystem: Glyoxylate and dicarboxylate metabolism